Cardiolipin Biosynthesis CL(11:0/11:0/15:0/i-21:0) (SMP0606261)

Organism: Rattus norvegicus
Category: Metabolite Pathway / Metabolic
Propagated by homology from SMP0182562

Description:
Cardiolipin (CL) is an important component of the inner mitochondrial membrane where it constitutes about 20% of the total lipid composition. It is essential for the optimal function of numerous enzymes that are involved in mitochondrial energy metabolism (Wikipedia). Cardiolipin biosynthesis occurs mainly in the mitochondria, but there also exists an alternative synthesis route for CDP-diacylglycerol that takes place in the endoplasmic reticulum. This second route may supplement this pathway. All membrane-localized enzymes are coloured dark green in the image. First, dihydroxyacetone phosphate (or glycerone phosphate) from glycolysis is used by the cytosolic enzyme glycerol-3-phosphate dehydrogenase [NAD(+)] to synthesize sn-glycerol 3-phosphate. Second, the mitochondrial outer membrane enzyme glycerol-3-phosphate acyltransferase esterifies an acyl-group to the sn-1 position of sn-glycerol 3-phosphate to form 1-acyl-sn-glycerol 3-phosphate (lysophosphatidic acid or LPA). Third, the enzyme 1-acyl-sn-glycerol-3-phosphate acyltransferase converts LPA into phosphatidic acid (PA or 1,2-diacyl-sn-glycerol 3-phosphate) by esterifying an acyl-group to the sn-2 position of the glycerol backbone. PA is then transferred to the inner mitochondrial membrane to continue cardiolipin synthesis. Fourth, magnesium-dependent phosphatidate cytidylyltransferase catalyzes the conversion of PA into CDP-diacylglycerol. Fifth, CDP-diacylglycerol--glycerol-3-phosphate 3-phosphatidyltransferase synthesizes phosphatidylglycerophosphate (PGP). Sixth, phosphatidylglycerophosphatase and protein-tyrosine phosphatase dephosphorylates PGP to form phosphatidylglycerol (PG). Last, cardiolipin synthase catalyzes the synthesis of cardiolipin by transferring a phosphatidyl group from a second CDP-diacylglycerol to PG. It requires a divalent metal cation cofactor.

References:
PMID 15057822, PMID 22673903, PMID 15489334, PMID 15632090